A KEGG organism pathway
Organism: Chloroflexus aggregans (Prokaryotes > Bacteria > Chloroflexota > Chloroflexus)
The steps and any description are KEGG's general ones. This genome's genes are matched to them by orthology.

Reaction sequence 1 (genes listed for only part of it):
1. Pyruvate => (S)-2-Acetolactate. (S)-2-Acetolactate + CO2 <=> 2 Pyruvate (R00226, EC 2.2.1.6). Catalysed by acetolactate synthase I/II/III large subunit: Cagg_1240; acetolactate synthase I/III small subunit: Cagg_1241.
2. (S)-2-Acetolactate <=> 3-Hydroxy-3-methyl-2-oxobutanoic acid (R05071, EC 1.1.1.86). Catalysed by ketol-acid reductoisomerase: Cagg_1242.
3. 3-Hydroxy-3-methyl-2-oxobutanoic acid => (R)-2,3-Dihydroxy-3-methylbutanoate. (R)-2,3-Dihydroxy-3-methylbutanoate + NADP+ <=> 3-Hydroxy-3-methyl-2-oxobutanoic acid + NADPH + H+ (R04440, EC 1.1.1.86). Catalysed by ketol-acid reductoisomerase: Cagg_1242.
Alternative to steps 2-3: (S)-2-Acetolactate => (R)-2,3-Dihydroxy-3-methylbutanoate. (R)-2,3-Dihydroxy-3-methylbutanoate + NADP+ <=> (S)-2-Acetolactate + NADPH + H+ (R04439, EC 1.1.1.86). Catalysed by ketol-acid reductoisomerase: Cagg_1242.
4. (R)-2,3-Dihydroxy-3-methylbutanoate => 3-Methyl-2-oxobutanoic acid. (R)-2,3-Dihydroxy-3-methylbutanoate <=> 3-Methyl-2-oxobutanoic acid + H2O (R04441, EC 4.2.1.9). Catalysed by dihydroxy-acid dehydratase: Cagg_1109.
5. 3-Methyl-2-oxobutanoic acid <=> L-Valine. Reaction R01214. No gene is listed for this step.
6. New starting compound: 2-Oxobutanoate => (S)-2-Aceto-2-hydroxybutanoate. Pyruvate + 2-Oxobutanoate <=> (S)-2-Aceto-2-hydroxybutanoate + CO2 (R08648, EC 2.2.1.6). Catalysed by acetolactate synthase I/II/III large subunit: Cagg_1240; acetolactate synthase I/III small subunit: Cagg_1241.
7. (S)-2-Aceto-2-hydroxybutanoate <=> (R)-3-Hydroxy-3-methyl-2-oxopentanoate (R05069, EC 1.1.1.86). Catalysed by ketol-acid reductoisomerase: Cagg_1242.
8. (R)-3-Hydroxy-3-methyl-2-oxopentanoate => (R)-2,3-Dihydroxy-3-methylpentanoate. (R)-2,3-Dihydroxy-3-methylpentanoate + NADP+ <=> (R)-3-Hydroxy-3-methyl-2-oxopentanoate + NADPH + H+ (R05068, EC 1.1.1.86). Catalysed by ketol-acid reductoisomerase: Cagg_1242.
9. (R)-2,3-Dihydroxy-3-methylpentanoate => (S)-3-Methyl-2-oxopentanoic acid. (R)-2,3-Dihydroxy-3-methylpentanoate <=> (S)-3-Methyl-2-oxopentanoic acid + H2O (R05070, EC 4.2.1.9). Catalysed by dihydroxy-acid dehydratase: Cagg_1109.
10. (S)-3-Methyl-2-oxopentanoic acid <=> L-Isoleucine. Reaction R02199. No gene is listed for this step.

Reaction sequence 2:
1. Oxaloacetate + Acetyl-CoA => Citrate. Citrate + CoA <=> Acetyl-CoA + H2O + Oxaloacetate (R00351, EC 2.3.3.1). Catalysed by citrate synthase: Cagg_3738.
2. Citrate => Isocitrate. Citrate <=> cis-Aconitate + H2O (R01325, EC 4.2.1.3). Catalysed by aconitate hydratase: Cagg_3721. Then: Isocitrate <=> cis-Aconitate + H2O (R01900, EC 4.2.1.3). Catalysed by aconitate hydratase: Cagg_3721. Alternatively: Citrate <=> Isocitrate (R01324, EC 4.2.1.3). Catalysed by aconitate hydratase: Cagg_3721.
3. Isocitrate => 2-Oxoglutarate. Isocitrate + NADP+ <=> Oxalosuccinate + NADPH + H+ (R01899, EC 1.1.1.42). Catalysed by isocitrate dehydrogenase: Cagg_1050. Then: Oxalosuccinate <=> 2-Oxoglutarate + CO2 (R00268, EC 1.1.1.42). Catalysed by isocitrate dehydrogenase: Cagg_1050. Alternatively: Isocitrate + NADP+ <=> 2-Oxoglutarate + CO2 + NADPH + H+ (R00267, EC 1.1.1.42). Catalysed by isocitrate dehydrogenase: Cagg_1050.

Reaction sequence 3:
1. L-Glutamate => N-Acetyl-L-glutamate. Acetyl-CoA + L-Glutamate <=> CoA + N-Acetyl-L-glutamate (R00259, EC 2.3.1.1). Catalysed by amino-acid N-acetyltransferase: Cagg_0263; glutamate N-acetyltransferase / amino-acid N-acetyltransferase: Cagg_0266.
2. N-Acetyl-L-glutamate => N-Acetyl-L-glutamate 5-phosphate. ATP + N-Acetyl-L-glutamate <=> ADP + N-Acetyl-L-glutamate 5-phosphate (R02649, EC 2.7.2.8). Catalysed by acetylglutamate kinase: Cagg_0350.
3. N-Acetyl-L-glutamate 5-phosphate => N-Acetyl-L-glutamate 5-semialdehyde. N-Acetyl-L-glutamate 5-semialdehyde + Orthophosphate + NADP+ <=> N-Acetyl-L-glutamate 5-phosphate + NADPH + H+ (R03443, EC 1.2.1.38). Catalysed by N-acetyl-gamma-glutamyl-phosphate reductase: Cagg_0273.
4. N-Acetyl-L-glutamate 5-semialdehyde => N-Acetylornithine. N-Acetylornithine + 2-Oxoglutarate <=> N-Acetyl-L-glutamate 5-semialdehyde + L-Glutamate (R02283, EC 2.6.1.11). Catalysed by acetylornithine/N-succinyldiaminopimelate aminotransferase: Cagg_1842.
5. N-Acetylornithine => L-Ornithine. N-Acetylornithine + H2O <=> Acetate + L-Ornithine (R00669, EC 3.5.1.16). Catalysed by acetylornithine deacetylase: Cagg_0025. Alternatively: N-Acetylornithine + L-Glutamate <=> L-Ornithine + N-Acetyl-L-glutamate (R02282, EC 2.3.1.35). Catalysed by glutamate N-acetyltransferase / amino-acid N-acetyltransferase: Cagg_0266.

Reaction sequence 4:
1. L-2-Aminoadipate => LysW-gamma-L-alpha-aminoadipate. L-2-Aminoadipate + alpha-Aminoadipate carrier protein LysW + ATP <=> LysW-gamma-L-alpha-aminoadipate + ADP + Orthophosphate (R09775, EC 6.3.2.43). Catalysed by [lysine-biosynthesis-protein LysW]---L-2-aminoadipate ligase: Cagg_3597.
2. LysW-gamma-L-alpha-aminoadipate => LysW-gamma-L-alpha-aminoadipyl 6-phosphate. LysW-gamma-L-alpha-aminoadipate + ATP <=> LysW-gamma-L-alpha-aminoadipyl 6-phosphate + ADP (R09776, EC 2.7.2.17). Catalysed by [amino group carrier protein]-L-2-aminoadipate/L-glutamate 6-kinase: Cagg_1877.
3. LysW-gamma-L-alpha-aminoadipyl 6-phosphate => LysW-gamma-L-alpha-aminoadipate 6-semialdehyde. LysW-gamma-L-alpha-aminoadipyl 6-phosphate + NADPH + H+ <=> LysW-gamma-L-alpha-aminoadipate 6-semialdehyde + NADP+ + Orthophosphate (R09777, EC 1.2.1.103). Catalysed by [amino group carrier protein]-6-phospho-L-2-aminoadipate/5-phospho-L-glutamate reductase: Cagg_3596.
4. LysW-gamma-L-alpha-aminoadipate 6-semialdehyde => LysW-gamma-L-lysine. LysW-gamma-L-alpha-aminoadipate 6-semialdehyde + L-Glutamate <=> LysW-gamma-L-lysine + 2-Oxoglutarate (R09778, EC 2.6.1.118). Catalysed by [amino-group carrier protein]-gamma-(L-lysyl/L-ornithyl)-L-glutamate aminotransferase: Cagg_0221.
5. LysW-gamma-L-lysine => L-Lysine. LysW-gamma-L-lysine + H2O <=> L-Lysine + alpha-Aminoadipate carrier protein LysW (R09779, EC 3.5.1.130). Catalysed by [amino group carrier protein]-lysine/ornithine hydrolase: Cagg_2180.

Reaction sequence 5:
1. 2-Oxoglutarate + Acetyl-CoA => (R)-2-Hydroxybutane-1,2,4-tricarboxylate. Acetyl-CoA + H2O + 2-Oxoglutarate <=> (R)-2-Hydroxybutane-1,2,4-tricarboxylate + CoA (R00271, EC 2.3.3.14). Catalysed by homocitrate synthase: Cagg_3603.
2. (R)-2-Hydroxybutane-1,2,4-tricarboxylate => (Z)-But-1-ene-1,2,4-tricarboxylate. (R)-2-Hydroxybutane-1,2,4-tricarboxylate <=> (Z)-But-1-ene-1,2,4-tricarboxylate + H2O (R03444, EC 4.2.1.114). Catalysed by methanogen homoaconitase large subunit: Cagg_3602; methanogen homoaconitase small subunit: Cagg_3601.
3. (Z)-But-1-ene-1,2,4-tricarboxylate => Homoisocitrate. Homoisocitrate <=> (Z)-But-1-ene-1,2,4-tricarboxylate + H2O (R04371, EC 4.2.1.114). Catalysed by methanogen homoaconitase large subunit: Cagg_3602; methanogen homoaconitase small subunit: Cagg_3601.
Alternative to steps 2-3: (R)-2-Hydroxybutane-1,2,4-tricarboxylate <=> Homoisocitrate (R09720, EC 4.2.1.114). Catalysed by methanogen homoaconitase large subunit: Cagg_3602; methanogen homoaconitase small subunit: Cagg_3601.
4. Homoisocitrate => 2-Oxoadipate. Homoisocitrate + NAD+ <=> 2-Oxoadipate + CO2 + NADH + H+ (R01934, EC 1.1.1.87). Catalysed by homoisocitrate dehydrogenase: Cagg_3600.

Reaction sequence 6:
1. 3-Methyl-2-oxobutanoic acid + Acetyl-CoA => alpha-Isopropylmalate. alpha-Isopropylmalate + CoA <=> Acetyl-CoA + 3-Methyl-2-oxobutanoic acid + H2O (R01213, EC 2.3.3.13). Catalysed by 2-isopropylmalate synthase: Cagg_1243.
2. alpha-Isopropylmalate => (2R,3S)-3-Isopropylmalate. alpha-Isopropylmalate <=> 2-Isopropylmaleate + H2O (R03968, EC 4.2.1.33). Catalysed by 3-isopropylmalate/(R)-2-methylmalate dehydratase large subunit: Cagg_1245; 3-isopropylmalate/(R)-2-methylmalate dehydratase small subunit: Cagg_1246. Then: (2R,3S)-3-Isopropylmalate <=> 2-Isopropylmaleate + H2O (R04001, EC 4.2.1.33). Catalysed by 3-isopropylmalate/(R)-2-methylmalate dehydratase large subunit: Cagg_1245; 3-isopropylmalate/(R)-2-methylmalate dehydratase small subunit: Cagg_1246.
3. (2R,3S)-3-Isopropylmalate => 4-Methyl-2-oxopentanoate. (2R,3S)-3-Isopropylmalate + NAD+ <=> (2S)-2-Isopropyl-3-oxosuccinate + NADH + H+ (R04426, EC 1.1.1.85). Catalysed by 3-isopropylmalate dehydrogenase: Cagg_0588. Then: 4-Methyl-2-oxopentanoate + CO2 <=> (2S)-2-Isopropyl-3-oxosuccinate (R01652). Non-enzymatic.

Reaction sequence 7:
1. Pyruvate + Thiamin diphosphate => 2-(alpha-Hydroxyethyl)thiamine diphosphate. Pyruvate + Thiamin diphosphate <=> 2-(alpha-Hydroxyethyl)thiamine diphosphate + CO2 (R00014, EC 1.2.4.1, 2.2.1.6). Catalysed by pyruvate dehydrogenase E1 component subunit alpha: Cagg_1615; pyruvate dehydrogenase E1 component subunit beta: Cagg_1616; pyruvate dehydrogenase E1 component: Cagg_0632; acetolactate synthase I/II/III large subunit: Cagg_1240; acetolactate synthase I/III small subunit: Cagg_1241.
2. 2-(alpha-Hydroxyethyl)thiamine diphosphate + Enzyme N6-(lipoyl)lysine <=> [Dihydrolipoyllysine-residue acetyltransferase] S-acetyldihydrolipoyllysine + Thiamin diphosphate (R03270, EC 1.2.4.1). Catalysed by pyruvate dehydrogenase E1 component subunit alpha: Cagg_1615; pyruvate dehydrogenase E1 component subunit beta: Cagg_1616; pyruvate dehydrogenase E1 component: Cagg_0632.
3. [Dihydrolipoyllysine-residue acetyltransferase] S-acetyldihydrolipoyllysine => Acetyl-CoA + Enzyme N6-(dihydrolipoyl)lysine. Acetyl-CoA + Enzyme N6-(dihydrolipoyl)lysine <=> CoA + [Dihydrolipoyllysine-residue acetyltransferase] S-acetyldihydrolipoyllysine (R02569, EC 2.3.1.12). Catalysed by pyruvate dehydrogenase E2 component (dihydrolipoyllysine-residue acetyltransferase): Cagg_1617.
Alternative to steps 1-3: Pyruvate => Acetyl-CoA. Pyruvate + CoA + NAD+ <=> Acetyl-CoA + CO2 + NADH + H+ (R00209, EC 1.2.1.104). Catalysed by pyruvate dehydrogenase E1 component subunit alpha: Cagg_1615; pyruvate dehydrogenase E1 component subunit beta: Cagg_1616; pyruvate dehydrogenase E1 component: Cagg_0632; dihydrolipoyl dehydrogenase: Cagg_1128; pyruvate dehydrogenase E2 component (dihydrolipoyllysine-residue acetyltransferase): Cagg_1617. Alternatively: 2 Reduced ferredoxin + Acetyl-CoA + CO2 + 2 H+ <=> 2 Oxidized ferredoxin + Pyruvate + CoA (R01196, EC 1.2.7.1, 1.2.7.11). Catalysed by 2-oxoglutarate/2-oxoacid ferredoxin oxidoreductase subunit alpha: Cagg_2110, Cagg_3652; 2-oxoglutarate/2-oxoacid ferredoxin oxidoreductase subunit beta: Cagg_2109, Cagg_3651; pyruvate-ferredoxin/flavodoxin oxidoreductase: Cagg_2636. Alternatively: Pyruvate + CoA + Oxidized flavodoxin <=> Acetyl-CoA + CO2 + Reduced flavodoxin (R10866, EC 1.2.8.1). Catalysed by pyruvate-ferredoxin/flavodoxin oxidoreductase: Cagg_2636.
4. Enzyme N6-(dihydrolipoyl)lysine => Enzyme N6-(lipoyl)lysine. Enzyme N6-(dihydrolipoyl)lysine + NAD+ <=> Enzyme N6-(lipoyl)lysine + NADH + H+ (R07618, EC 1.8.1.4). Catalysed by dihydrolipoyl dehydrogenase: Cagg_1128.

Reaction sequence 8 (genes listed for only part of it):
1. L-Glutamate => LysW-L-glutamate. Reaction R10929. No gene is listed for this step.
2. LysW-L-glutamate => LysW-L-glutamyl 5-phosphate. LysW-L-glutamate + ATP <=> LysW-L-glutamyl 5-phosphate + ADP (R10930, EC 2.7.2.19). Catalysed by [amino group carrier protein]-L-2-aminoadipate/L-glutamate 6-kinase: Cagg_1877.
3. LysW-L-glutamyl 5-phosphate => LysW-L-glutamate 5-semialdehyde. LysW-L-glutamyl 5-phosphate + NADPH + H+ <=> LysW-L-glutamate 5-semialdehyde + NADP+ + Orthophosphate (R10931, EC 1.2.1.106). Catalysed by [amino group carrier protein]-6-phospho-L-2-aminoadipate/5-phospho-L-glutamate reductase: Cagg_3596.
4. LysW-L-glutamate 5-semialdehyde => LysW-L-ornithine. LysW-L-glutamate 5-semialdehyde + L-Glutamate <=> LysW-L-ornithine + 2-Oxoglutarate (R10932, EC 2.6.1.-). Catalysed by [amino-group carrier protein]-gamma-(L-lysyl/L-ornithyl)-L-glutamate aminotransferase: Cagg_0221.
5. LysW-L-ornithine => L-Ornithine. LysW-L-ornithine + H2O <=> L-Ornithine + alpha-Aminoadipate carrier protein LysW (R10933, EC 3.5.1.132). Catalysed by [amino group carrier protein]-lysine/ornithine hydrolase: Cagg_2180.

Reaction sequence 9 (genes listed for only part of it):
1. Pyruvate => (R)-2-Methylmalate. Reaction R07399. No gene is listed for this step.
2. (R)-2-Methylmalate => 2-Methylmaleate. (R)-2-Methylmalate <=> 2-Methylmaleate + H2O (R03896, EC 4.2.1.35). Catalysed by 3-isopropylmalate/(R)-2-methylmalate dehydratase large subunit: Cagg_1245; 3-isopropylmalate/(R)-2-methylmalate dehydratase small subunit: Cagg_1246.
3. 2-Methylmaleate => D-erythro-3-Methylmalate. 2-Methylmaleate + H2O <=> D-erythro-3-Methylmalate (R03898, EC 4.2.1.35). Catalysed by 3-isopropylmalate/(R)-2-methylmalate dehydratase large subunit: Cagg_1245; 3-isopropylmalate/(R)-2-methylmalate dehydratase small subunit: Cagg_1246.
4. D-erythro-3-Methylmalate => 2-Oxobutanoate. 2-Oxobutanoate + CO2 + NADH + H+ <=> D-erythro-3-Methylmalate + NAD+ (R00994, EC 1.1.1.85). Catalysed by 3-isopropylmalate dehydrogenase: Cagg_0588.

Further reactions:
(R)-(Homo)2-citrate => cis-(Homo)2-aconitate. (R)-(Homo)2-citrate <=> cis-(Homo)2-aconitate + H2O (R10392, EC 4.2.1.114). Catalysed by methanogen homoaconitase large subunit: Cagg_3602; methanogen homoaconitase small subunit: Cagg_3601.
cis-(Homo)2-aconitate => (-)-threo-Iso(homo)2-citrate. cis-(Homo)2-aconitate + H2O <=> (-)-threo-Iso(homo)2-citrate (R10393, EC 4.2.1.114). Catalysed by methanogen homoaconitase large subunit: Cagg_3602; methanogen homoaconitase small subunit: Cagg_3601.
(R)-(Homo)2-citrate <=> (-)-threo-Iso(homo)2-citrate (R10391, EC 4.2.1.114). Catalysed by methanogen homoaconitase large subunit: Cagg_3602; methanogen homoaconitase small subunit: Cagg_3601.
(R)-(Homo)3-citrate => cis-(Homo)3-aconitate. (R)-(Homo)3-citrate <=> cis-(Homo)3-aconitate + H2O (R10395, EC 4.2.1.114). Catalysed by methanogen homoaconitase large subunit: Cagg_3602; methanogen homoaconitase small subunit: Cagg_3601.
cis-(Homo)3-aconitate => (-)-threo-Iso(homo)3-citrate. cis-(Homo)3-aconitate + H2O <=> (-)-threo-Iso(homo)3-citrate (R10396, EC 4.2.1.114). Catalysed by methanogen homoaconitase large subunit: Cagg_3602; methanogen homoaconitase small subunit: Cagg_3601.
(R)-(Homo)3-citrate <=> (-)-threo-Iso(homo)3-citrate (R10394, EC 4.2.1.114). Catalysed by methanogen homoaconitase large subunit: Cagg_3602; methanogen homoaconitase small subunit: Cagg_3601.
L-Aspartate => 4-Phospho-L-aspartate. ATP + L-Aspartate <=> ADP + 4-Phospho-L-aspartate (R00480, EC 2.7.2.4). Catalysed by aspartate kinase: Cagg_1820.
4-Phospho-L-aspartate => L-Aspartate 4-semialdehyde. L-Aspartate 4-semialdehyde + Orthophosphate + NADP+ <=> 4-Phospho-L-aspartate + NADPH + H+ (R02291, EC 1.2.1.11). Catalysed by aspartate-semialdehyde dehydrogenase: Cagg_0148.
Links 2-Oxoglutarate + L-Phenylalanine and L-Glutamate + Phenylpyruvate. L-Phenylalanine + 2-Oxoglutarate <=> Phenylpyruvate + L-Glutamate (R00694, EC 2.6.1.1). Catalysed by aspartate aminotransferase: Cagg_3038.
Links 2-Oxoglutarate + L-Tyrosine and L-Glutamate + 3-(4-Hydroxyphenyl)pyruvate. L-Tyrosine + 2-Oxoglutarate <=> 3-(4-Hydroxyphenyl)pyruvate + L-Glutamate (R00734, EC 2.6.1.1). Catalysed by aspartate aminotransferase: Cagg_3038.
2-Oxoglutarate => Succinyl-CoA. 2 Reduced ferredoxin + Succinyl-CoA + CO2 + 2 H+ <=> 2 Oxidized ferredoxin + 2-Oxoglutarate + CoA (R01197, EC 1.2.7.11, 1.2.7.3). Catalysed by 2-oxoglutarate/2-oxoacid ferredoxin oxidoreductase subunit alpha: Cagg_2110, Cagg_3652; 2-oxoglutarate/2-oxoacid ferredoxin oxidoreductase subunit beta: Cagg_2109, Cagg_3651.
2-Oxoglutarate => Succinyl-CoA. 2-Oxoglutarate + CoA + NAD+ <=> Succinyl-CoA + CO2 + NADH + H+ (R08549, EC 1.2.1.105). Catalysed by 2-oxoglutarate dehydrogenase E1 component: Cagg_3723; dihydrolipoyl dehydrogenase: Cagg_1128; 2-oxoglutarate dehydrogenase E2 component (dihydrolipoamide succinyltransferase): Cagg_3722.
Homoisocitrate => Oxaloglutarate. Homoisocitrate + NAD+ <=> Oxaloglutarate + NADH + H+ (R04862, EC 1.1.1.87). Catalysed by homoisocitrate dehydrogenase: Cagg_3600.
Oxaloglutarate => 2-Oxoadipate. Oxaloglutarate <=> 2-Oxoadipate + CO2 (R01936, EC 1.1.1.87). Catalysed by homoisocitrate dehydrogenase: Cagg_3600.
2-Oxoadipate => Glutaryl-CoA. 2-Oxoadipate + CoA + NAD+ <=> Glutaryl-CoA + CO2 + NADH + H+ (R01933, EC 1.2.1.-). Catalysed by dihydrolipoyl dehydrogenase: Cagg_1128; 2-oxoglutarate dehydrogenase E2 component (dihydrolipoamide succinyltransferase): Cagg_3722.
3-Methyl-2-oxobutanoic acid => 2-Methylpropanoyl-CoA. 3-Methyl-2-oxobutanoic acid + CoA + NAD+ <=> 2-Methylpropanoyl-CoA + CO2 + NADH + H+ (R01210, EC 1.2.1.25). Catalysed by 2-oxoisovalerate dehydrogenase E1 component subunit alpha: Cagg_2095; 2-oxoisovalerate dehydrogenase E1 component subunit beta: Cagg_2096; dihydrolipoyl dehydrogenase: Cagg_1128; 2-oxoisovalerate dehydrogenase E2 component (dihydrolipoyl transacylase): Cagg_2097.
(S)-3-Methyl-2-oxopentanoic acid => (S)-2-Methylbutanoyl-CoA. (S)-3-Methyl-2-oxopentanoic acid + CoA + NAD+ <=> (S)-2-Methylbutanoyl-CoA + CO2 + NADH + H+ (R03171, EC 1.2.1.25). Catalysed by 2-oxoisovalerate dehydrogenase E1 component subunit alpha: Cagg_2095; 2-oxoisovalerate dehydrogenase E1 component subunit beta: Cagg_2096; dihydrolipoyl dehydrogenase: Cagg_1128; 2-oxoisovalerate dehydrogenase E2 component (dihydrolipoyl transacylase): Cagg_2097.
Oxaloacetate <=> L-Aspartate. L-Aspartate + 2-Oxoglutarate <=> Oxaloacetate + L-Glutamate (R00355, EC 2.6.1.1). Catalysed by aspartate aminotransferase: Cagg_3038.
alpha-Isopropylmalate => (2R,3S)-3-Isopropylmalate. (2R,3S)-3-Isopropylmalate <=> alpha-Isopropylmalate (R10170, EC 4.2.1.33). Catalysed by 3-isopropylmalate/(R)-2-methylmalate dehydratase large subunit: Cagg_1245; 3-isopropylmalate/(R)-2-methylmalate dehydratase small subunit: Cagg_1246.
(2R,3S)-3-Isopropylmalate => 4-Methyl-2-oxopentanoate. (2R,3S)-3-Isopropylmalate + NAD+ <=> 4-Methyl-2-oxopentanoate + CO2 + NADH + H+ (R10052, EC 1.1.1.85). Catalysed by 3-isopropylmalate dehydrogenase: Cagg_0588.
4-Methyl-2-oxopentanoate => 3-Methylbutanoyl-CoA. 4-Methyl-2-oxopentanoate + CoA + NAD+ <=> 3-Methylbutanoyl-CoA + CO2 + NADH + H+ (R01651, EC 1.2.1.25). Catalysed by 2-oxoisovalerate dehydrogenase E1 component subunit alpha: Cagg_2095; 2-oxoisovalerate dehydrogenase E1 component subunit beta: Cagg_2096; dihydrolipoyl dehydrogenase: Cagg_1128; 2-oxoisovalerate dehydrogenase E2 component (dihydrolipoyl transacylase): Cagg_2097.
2-(2'-Methylthio)ethylmalic acid <=> 3-(2'-Methylthio)ethylmalic acid (R08620, EC 4.2.1.170). Catalysed by 3-isopropylmalate/(R)-2-methylmalate dehydratase large subunit: Cagg_1245.
2-(3'-Methylthio)propylmalic acid <=> 3-(3'-Methylthio)propylmalic acid (R08624, EC 4.2.1.170). Catalysed by 3-isopropylmalate/(R)-2-methylmalate dehydratase large subunit: Cagg_1245.
2-(4'-Methylthio)butylmalic acid <=> 3-(4'-Methylthio)butylmalic acid (R08628, EC 4.2.1.170). Catalysed by 3-isopropylmalate/(R)-2-methylmalate dehydratase large subunit: Cagg_1245.
2-(5'-Methylthio)pentylmalic acid <=> 3-(5'-Methylthio)pentylmalic acid (R08634, EC 4.2.1.170). Catalysed by 3-isopropylmalate/(R)-2-methylmalate dehydratase large subunit: Cagg_1245.
2-(6'-Methylthio)hexylmalic acid <=> 3-(6'-Methylthio)hexylmalic acid (R08641, EC 4.2.1.170). Catalysed by 3-isopropylmalate/(R)-2-methylmalate dehydratase large subunit: Cagg_1245.
2-(7'-Methylthio)heptylmalic acid <=> 3-(7'-Methylthio)heptylmalic acid (R08645, EC 4.2.1.170). Catalysed by 3-isopropylmalate/(R)-2-methylmalate dehydratase large subunit: Cagg_1245.

The pathway described above: 2-Oxocarboxylic acid metabolism - Chloroflexus aggregans
KEGG pathway cag01210
Class: Pathway map

Modules complete in this genome:
Valine/isoleucine biosynthesis, pyruvate => valine / 2-oxobutanoate => isoleucine (M00019)
Ornithine biosynthesis, glutamate => ornithine (M00028)
Lysine biosynthesis, mediated by LysW, 2-aminoadipate => lysine (M00031)
Citrate cycle, first carbon oxidation, oxaloacetate => 2-oxoglutarate (M00010)
Citrate cycle, second carbon oxidation, 2-oxoglutarate => oxaloacetate (M00011)
Lysine biosynthesis, 2-oxoglutarate => 2-oxoadipate (M00433)
Leucine biosynthesis, 2-oxoisovalerate => 2-oxoisocaproate (M00432)
Pyruvate oxidation, pyruvate => acetyl-CoA (M00307)
